Biosynthesis of cofactors - Shewanella psychromarinicola (part 2 of 2)
KEGG pathway spsr01240
Organism: Shewanella psychromarinicola (Prokaryotes > Bacteria > other Gammaproteobacteria > Shewanella)
Genes are placed on KEGG's reference pathway by orthology. The organism may not use every step.

## Coenzyme A biosynthesis, pantothenate => CoA (module M00120, complete in this genome)
1. Pantothenate => D-4'-Phosphopantothenate. ATP + Pantothenate <=> ADP + D-4'-Phosphopantothenate (R03018, EC 2.7.1.33). Catalysed by type I pantothenate kinase: EGC80_05705.
2. D-4'-Phosphopantothenate => (R)-4'-Phosphopantothenoyl-L-cysteine. CTP + D-4'-Phosphopantothenate + L-Cysteine <=> CMP + Diphosphate + (R)-4'-Phosphopantothenoyl-L-cysteine (R04231, EC 6.3.2.5). Catalysed by phosphopantothenoylcysteine decarboxylase / phosphopantothenate---cysteine ligase: coaBC (EGC80_03890).
3. (R)-4'-Phosphopantothenoyl-L-cysteine => Pantetheine 4'-phosphate. (R)-4'-Phosphopantothenoyl-L-cysteine <=> Pantetheine 4'-phosphate + CO2 (R03269, EC 4.1.1.36). Catalysed by phosphopantothenoylcysteine decarboxylase / phosphopantothenate---cysteine ligase: coaBC.
4. Pantetheine 4'-phosphate => Dephospho-CoA. ATP + Pantetheine 4'-phosphate <=> Diphosphate + Dephospho-CoA (R03035, EC 2.7.7.3). Catalysed by pantetheine-phosphate adenylyltransferase: EGC80_04320.
5. Dephospho-CoA => CoA. ATP + Dephospho-CoA <=> ADP + CoA (R00130, EC 2.7.1.24). Catalysed by dephospho-CoA kinase: EGC80_06025.

## Biotin biosynthesis, pimeloyl-ACP/CoA => biotin (module M00123, complete in this genome)
1. Pimeloyl-[acyl-carrier protein] => 8-Amino-7-oxononanoate. Pimeloyl-[acyl-carrier protein] + L-Alanine <=> 8-Amino-7-oxononanoate + Acyl-carrier protein + CO2 (R10124, EC 2.3.1.47). Catalysed by 8-amino-7-oxononanoate synthase: EGC80_13810.
2. New starting compound: Pimeloyl-CoA => 8-Amino-7-oxononanoate. Pimeloyl-CoA + L-Alanine <=> 8-Amino-7-oxononanoate + CoA + CO2 (R03210, EC 2.3.1.47). Catalysed by 8-amino-7-oxononanoate synthase: EGC80_13810.
3. 8-Amino-7-oxononanoate => 7,8-Diaminononanoate. S-Adenosyl-L-methionine + 8-Amino-7-oxononanoate <=> S-Adenosyl-4-methylthio-2-oxobutanoate + 7,8-Diaminononanoate (R03231, EC 2.6.1.62). Catalysed by adenosylmethionine---8-amino-7-oxononanoate aminotransferase: EGC80_13800.
4. 7,8-Diaminononanoate => Dethiobiotin. ATP + 7,8-Diaminononanoate + CO2 <=> ADP + Orthophosphate + Dethiobiotin (R03182, EC 6.3.3.3). Catalysed by dethiobiotin synthetase: bioD (EGC80_13820).
5. Dethiobiotin => Biotin. Dethiobiotin + Sulfur donor + 2 S-Adenosyl-L-methionine + 2 e- + 2 H+ <=> Biotin + 2 L-Methionine + 2 5'-Deoxyadenosine (R01078, EC 2.8.1.6). Catalysed by biotin synthase: bioB (EGC80_13805).

## Molybdenum cofactor biosynthesis, GTP => molybdenum cofactor (module M00880, complete in this genome)
1. GTP => (8S)-3',8-Cyclo-7,8-dihydroguanosine 5'-triphosphate. GTP + S-Adenosyl-L-methionine + Reduced acceptor <=> (8S)-3',8-Cyclo-7,8-dihydroguanosine 5'-triphosphate + 5'-Deoxyadenosine + L-Methionine + Acceptor (R09394, EC 4.1.99.22). Catalysed by GTP 3',8-cyclase: moaA (EGC80_05445).
2. (8S)-3',8-Cyclo-7,8-dihydroguanosine 5'-triphosphate => Precursor Z. (8S)-3',8-Cyclo-7,8-dihydroguanosine 5'-triphosphate + H2O <=> Precursor Z + Diphosphate (R11372, EC 4.6.1.17). Catalysed by cyclic pyranopterin monophosphate synthase: moaC (EGC80_05450).
3. Precursor Z => Molybdopterin. Precursor Z + 2 Thiocarboxy-[sulfur-carrier protein] <=> Molybdopterin + 2 Sulfur-carrier protein (R09395, EC 2.8.1.12). Catalysed by molybdopterin synthase catalytic subunit: moaE (EGC80_05460).
4. Molybdopterin => Adenylated molybdopterin. ATP + Molybdopterin <=> Diphosphate + Adenylated molybdopterin (R09726, EC 2.7.7.75). Catalysed by molybdopterin adenylyltransferase: EGC80_04595.
5. Adenylated molybdopterin => Molybdoenzyme molybdenum cofactor. Adenylated molybdopterin + Molybdate <=> Molybdoenzyme molybdenum cofactor + AMP + H2O (R09735, EC 2.10.1.1). Catalysed by molybdopterin molybdotransferase: moeA (EGC80_04300), EGC80_05520.

## Adenine ribonucleotide biosynthesis, IMP => ADP,ATP (module M00049, complete in this genome)
1. IMP => N6-(1,2-Dicarboxyethyl)-AMP. GTP + IMP + L-Aspartate <=> GDP + Orthophosphate + N6-(1,2-Dicarboxyethyl)-AMP (R01135, EC 6.3.4.4). Catalysed by adenylosuccinate synthase: EGC80_08065.
2. N6-(1,2-Dicarboxyethyl)-AMP => AMP. N6-(1,2-Dicarboxyethyl)-AMP <=> Fumarate + AMP (R01083, EC 4.3.2.2). Catalysed by adenylosuccinate lyase: EGC80_14670.
3. AMP => ADP. ATP + AMP <=> 2 ADP (R00127, EC 2.7.4.3). Catalysed by adenylate kinase: EGC80_18870.
4. ADP => ATP. ATP + NDP <=> ADP + Nucleoside triphosphate (R00331, EC 2.7.4.6). Catalysed by nucleoside-diphosphate kinase: EGC80_18975.

## Lipoic acid biosynthesis, plants and bacteria, octanoyl-ACP => dihydrolipoyl-E2/H (module M00881, complete in this genome)
1. Octanoyl-[acp] => [Lipoyl-carrier protein E2]-N6-octanoyl-L-lysine. Octanoyl-[acp] + Lipoyl-carrier protein E2 <=> [Lipoyl-carrier protein E2]-N6-octanoyl-L-lysine + Acyl-carrier protein (R12427, EC 2.3.1.181). Catalysed by lipoyl(octanoyl) transferase: lipB (EGC80_09055).
2. [Lipoyl-carrier protein E2]-N6-octanoyl-L-lysine => Enzyme N6-(dihydrolipoyl)lysine. [Lipoyl-carrier protein E2]-N6-octanoyl-L-lysine + [Fe-S] cluster scaffold protein carrying a [4Fe-4S]2+ cluster + 2 S-Adenosyl-L-methionine + 2 Reduced [2Fe-2S] ferredoxin + 8 H+ <=> Enzyme N6-(dihydrolipoyl)lysine + [Fe-S] cluster scaffold protein + 2 Hydrogen sulfide + 4 Fe2+ + 2 L-Methionine + 2 5'-Deoxyadenosine + 2 Oxidized [2Fe-2S] ferredoxin (R12423, EC 2.8.1.8). Catalysed by lipoyl synthase: lipA (EGC80_09050).
3. From the substrate of step 1: Octanoyl-[acp] => [Glycine cleavage system H]-N6-octanoyl-L-lysine. Octanoyl-[acp] + Glycine cleavage system H <=> [Glycine cleavage system H]-N6-octanoyl-L-lysine + Acyl-carrier protein (R12428, EC 2.3.1.181). Catalysed by lipoyl(octanoyl) transferase: lipB.
4. [Glycine cleavage system H]-N6-octanoyl-L-lysine => Dihydrolipoylprotein. [Glycine cleavage system H]-N6-octanoyl-L-lysine + [Fe-S] cluster scaffold protein carrying a [4Fe-4S]2+ cluster + 2 S-Adenosyl-L-methionine + 2 Reduced [2Fe-2S] ferredoxin + 8 H+ <=> Dihydrolipoylprotein + [Fe-S] cluster scaffold protein + 2 Hydrogen sulfide + 4 Fe2+ + 2 L-Methionine + 2 5'-Deoxyadenosine + 2 Oxidized [2Fe-2S] ferredoxin (R12424, EC 2.8.1.8). Catalysed by lipoyl synthase: lipA.

## Glutathione biosynthesis, glutamate => glutathione (module M00118, complete in this genome)
1. L-Glutamate => gamma-L-Glutamyl-L-cysteine. ATP + L-Glutamate + L-Cysteine <=> ADP + Orthophosphate + gamma-L-Glutamyl-L-cysteine (R00894, EC 6.3.2.2). Catalysed by glutamate---cysteine ligase: EGC80_21015.
2. gamma-L-Glutamyl-L-cysteine => Glutathione. ATP + gamma-L-Glutamyl-L-cysteine + Glycine <=> ADP + Orthophosphate + Glutathione (R00497, EC 6.3.2.3). Catalysed by glutathione synthase: EGC80_01560.

## Cobalamin biosynthesis, cobyrinate a,c-diamide => cobalamin (module M00122, partly present)
1. Cob(II)yrinate a,c diamide => Adenosyl cobyrinate a,c diamide. 2 ATP + 2 Cob(II)yrinate a,c diamide + [Reduced NADPH---hemoprotein reductase] <=> 2 Triphosphate + 2 Adenosyl cobyrinate a,c diamide + [Oxidized NADPH---hemoprotein reductase] (R12184, EC 2.5.1.17). Catalysed by cob(I)alamin adenosyltransferase: cobO (EGC80_22045).
2. Adenosyl cobyrinate a,c diamide => Adenosyl cobyrinate hexaamide. Adenosyl cobyrinate a,c diamide + 4 L-Glutamine + 4 ATP + 4 H2O <=> Adenosyl cobyrinate hexaamide + 4 L-Glutamate + 4 Orthophosphate + 4 ADP (R05225, EC 6.3.5.10). Catalysed by adenosylcobyric acid synthase: EGC80_22050.
3. Adenosyl cobyrinate hexaamide => Adenosyl cobinamide. ATP + Adenosyl cobyrinate hexaamide + (R)-1-Aminopropan-2-ol <=> ADP + Orthophosphate + Adenosyl cobinamide (R07302, EC 6.3.1.10). Catalysed by adenosylcobinamide-phosphate synthase: EGC80_10100.
4. Adenosyl cobinamide => Adenosyl cobinamide phosphate. Adenosyl cobinamide + ATP <=> Adenosyl cobinamide phosphate + ADP (R05221, EC 2.7.1.156). Catalysed by adenosylcobinamide kinase / adenosylcobinamide-phosphate guanylyltransferase: EGC80_22055. Alternatively: Adenosyl cobinamide + GTP <=> Adenosyl cobinamide phosphate + GDP (R06558, EC 2.7.1.156). Catalysed by adenosylcobinamide kinase / adenosylcobinamide-phosphate guanylyltransferase: EGC80_22055.
Alternative to steps 3-4: Adenosyl cobyrinate hexaamide => Adenosyl cobinamide phosphate. Adenosyl cobyrinate hexaamide + D-1-Aminopropan-2-ol O-phosphate + ATP <=> Adenosyl cobinamide phosphate + ADP + Orthophosphate (R06529, EC 6.3.1.10). Catalysed by adenosylcobinamide-phosphate synthase: EGC80_10100.
5. Adenosyl cobinamide phosphate => Adenosine-GDP-cobinamide. Adenosyl cobinamide phosphate + GTP <=> Adenosine-GDP-cobinamide + Diphosphate (R05222, EC 2.7.7.62). Catalysed by adenosylcobinamide kinase / adenosylcobinamide-phosphate guanylyltransferase: EGC80_22055.
6. New starting compound: Dimethylbenzimidazole => N1-(5-Phospho-alpha-D-ribosyl)-5,6-dimethylbenzimidazole. Reaction R04148. No gene is listed for this step.
7. N1-(5-Phospho-alpha-D-ribosyl)-5,6-dimethylbenzimidazole => alpha-Ribazole. Reaction R04594. No gene is listed for this step.
8. Adenosine-GDP-cobinamide + alpha-Ribazole => Cobamide coenzyme. Cobamide coenzyme + GMP <=> Adenosine-GDP-cobinamide + alpha-Ribazole (R05223, EC 2.7.8.26). Catalysed by adenosylcobinamide-GDP ribazoletransferase: EGC80_22060.

## Pimeloyl-ACP biosynthesis, BioC-BioH pathway, malonyl-ACP => pimeloyl-ACP (module M00572, partly present)
1. Malonyl-[acyl-carrier protein] => Malonyl-[acp] methyl ester. S-Adenosyl-L-methionine + Malonyl-[acyl-carrier protein] <=> S-Adenosyl-L-homocysteine + Malonyl-[acp] methyl ester (R09543, EC 2.1.1.197). Catalysed by malonyl-CoA O-methyltransferase: EGC80_13815.
2. Malonyl-[acp] methyl ester => 3-Ketoglutaryl-[acp] methyl ester. Malonyl-[acp] methyl ester + Malonyl-[acyl-carrier protein] <=> 3-Ketoglutaryl-[acp] methyl ester + CO2 + Acyl-carrier protein (R10115, EC 2.3.1.179, 2.3.1.41). Catalysed by 3-oxoacyl-[acyl-carrier-protein] synthase I: EGC80_02705, EGC80_19410; 3-oxoacyl-[acyl-carrier-protein] synthase II: EGC80_02720, fabF (EGC80_13930).
3. 3-Ketoglutaryl-[acp] methyl ester => 3-Hydroxyglutaryl-[acp] methyl ester. 3-Ketoglutaryl-[acp] methyl ester + NADPH + H+ <=> 3-Hydroxyglutaryl-[acp] methyl ester + NADP+ (R10116, EC 1.1.1.100). Catalysed by 3-oxoacyl-[acyl-carrier protein] reductase: fabG (EGC80_02715), fabG (EGC80_13920), EGC80_19645.
4. 3-Hydroxyglutaryl-[acp] methyl ester => Enoylglutaryl-[acp] methyl ester. 3-Hydroxyglutaryl-[acp] methyl ester <=> Enoylglutaryl-[acp] methyl ester + H2O (R10117, EC 4.2.1.59). Catalysed by 3-hydroxyacyl-[acyl-carrier-protein] dehydratase: fabZ (EGC80_19970).
5. Enoylglutaryl-[acp] methyl ester => Glutaryl-[acp] methyl ester. Reaction R10118. No gene is listed for this step.
6. Glutaryl-[acp] methyl ester => 3-Ketopimeloyl-[acp] methyl ester. Glutaryl-[acp] methyl ester + Malonyl-[acyl-carrier protein] <=> 3-Ketopimeloyl-[acp] methyl ester + CO2 + Acyl-carrier protein (R10119, EC 2.3.1.179, 2.3.1.41). Catalysed by 3-oxoacyl-[acyl-carrier-protein] synthase I: EGC80_02705, EGC80_19410; 3-oxoacyl-[acyl-carrier-protein] synthase II: EGC80_02720, fabF.
7. 3-Ketopimeloyl-[acp] methyl ester => 3-Hydroxypimeloyl-[acp] methyl ester. 3-Ketopimeloyl-[acp] methyl ester + NADPH + H+ <=> 3-Hydroxypimeloyl-[acp] methyl ester + NADP+ (R10120, EC 1.1.1.100). Catalysed by 3-oxoacyl-[acyl-carrier protein] reductase: fabG, EGC80_19645.
8. 3-Hydroxypimeloyl-[acp] methyl ester => Enoylpimeloyl-[acp] methyl ester. 3-Hydroxypimeloyl-[acp] methyl ester <=> Enoylpimeloyl-[acp] methyl ester + H2O (R10121, EC 4.2.1.59). Catalysed by 3-hydroxyacyl-[acyl-carrier-protein] dehydratase: fabZ.
9. Enoylpimeloyl-[acp] methyl ester => Pimeloyl-[acyl-carrier protein] methyl ester. Reaction R10122. No gene is listed for this step.
10. Pimeloyl-[acyl-carrier protein] methyl ester => Pimeloyl-[acyl-carrier protein]. Pimeloyl-[acyl-carrier protein] methyl ester + H2O <=> Pimeloyl-[acyl-carrier protein] + Methanol (R09725, EC 3.1.1.85). Catalysed by pimeloyl-[acyl-carrier protein] methyl ester esterase: bioH (EGC80_03315).

## Siroheme biosynthesis, glutamyl-tRNA => siroheme (module M00846, partly present)
1. L-Glutamyl-tRNA(Glu) => (S)-4-Amino-5-oxopentanoate. Reaction R04109 (EGC80_09240), as in step 2 of module M00121.
2. (S)-4-Amino-5-oxopentanoate => 5-Aminolevulinate. Reaction R02272 (hemL), as in step 3 of module M00121.
3. 5-Aminolevulinate => Porphobilinogen. Reaction R00036 (hemB, EGC80_02935), as in step 4 of module M00121.
4. Porphobilinogen => Hydroxymethylbilane. Reaction R00084 (EGC80_02130), as in step 5 of module M00121.
5. Hydroxymethylbilane => Uroporphyrinogen III. Reaction R03165 (EGC80_02135), as in step 6 of module M00121.
6. Uroporphyrinogen III => Precorrin 2. 2 S-Adenosyl-L-methionine + Uroporphyrinogen III <=> 2 S-Adenosyl-L-homocysteine + Precorrin 2 (R03194, EC 2.1.1.107). Catalysed by uroporphyrin-III C-methyltransferase: cobA (EGC80_00880), cobA (EGC80_13955); uroporphyrin-III C-methyltransferase: EGC80_02140.
7. Precorrin 2 => Sirohydrochlorin. Precorrin 2 + NAD+ <=> Sirohydrochlorin + NADH + H+ (R03947, EC 1.3.1.76). Catalysed by precorrin-2 dehydrogenase: EGC80_12265.
8. Sirohydrochlorin => Siroheme. Reaction R02864. No gene is listed for this step.

## De novo pyrimidine biosynthesis, glutamine (+ PRPP) => UMP (module M00051, partly present)
1. L-Glutamine => Carbamoyl phosphate. 2 ATP + L-Glutamine + HCO3- + H2O <=> 2 ADP + Orthophosphate + L-Glutamate + Carbamoyl phosphate (R00575, EC 6.3.5.5). Catalysed by carbamoyl-phosphate synthase large subunit: EGC80_21570; carbamoyl-phosphate synthase small subunit: EGC80_21575.
2. Carbamoyl phosphate => N-Carbamoyl-L-aspartate. Carbamoyl phosphate + L-Aspartate <=> Orthophosphate + N-Carbamoyl-L-aspartate (R01397, EC 2.1.3.2). Catalysed by aspartate carbamoyltransferase catalytic subunit: EGC80_10040.
3. N-Carbamoyl-L-aspartate => (S)-Dihydroorotate. (S)-Dihydroorotate + H2O <=> N-Carbamoyl-L-aspartate (R01993, EC 3.5.2.3). Catalysed by dihydroorotase: EGC80_01270.
4. (S)-Dihydroorotate => Orotate. (S)-Dihydroorotate + Quinone <=> Orotate + Hydroquinone (R01868, EC 1.3.5.2). Catalysed by dihydroorotate dehydrogenase: EGC80_14885.
5. Orotate + 5-Phospho-alpha-D-ribose 1-diphosphate => Orotidine 5'-phosphate. Orotidine 5'-phosphate + Diphosphate <=> Orotate + 5-Phospho-alpha-D-ribose 1-diphosphate (R01870, EC 2.4.2.10). Catalysed by orotate phosphoribosyltransferase: EGC80_03920.
6. Orotidine 5'-phosphate => UMP. Orotidine 5'-phosphate <=> UMP + CO2 (R00965, EC 4.1.1.23). Catalysed by orotidine-5'-phosphate decarboxylase: EGC80_15410.

## Pantothenate biosynthesis, valine/L-aspartate => pantothenate (module M00119, partly present)
1. L-Valine <=> 3-Methyl-2-oxobutanoic acid. L-Valine + 2-Oxoglutarate <=> 3-Methyl-2-oxobutanoic acid + L-Glutamate (R01214, EC 2.6.1.42). Catalysed by branched-chain amino acid aminotransferase: EGC80_02285.
2. 3-Methyl-2-oxobutanoic acid => 2-Dehydropantoate. 5,10-Methylenetetrahydrofolate + 3-Methyl-2-oxobutanoic acid + H2O <=> Tetrahydrofolate + 2-Dehydropantoate (R01226, EC 2.1.2.11). Catalysed by 3-methyl-2-oxobutanoate hydroxymethyltransferase: panB (EGC80_08460).
3. 2-Dehydropantoate => (R)-Pantoate. (R)-Pantoate + NADP+ <=> 2-Dehydropantoate + NADPH + H+ (R02472, EC 1.1.1.169). Catalysed by 2-dehydropantoate 2-reductase: EGC80_00155, EGC80_09295.
4. New starting compound: L-Aspartate => beta-Alanine. Reaction R00489. No gene is listed for this step.
5. (R)-Pantoate + beta-Alanine => Pantothenate. ATP + (R)-Pantoate + beta-Alanine <=> AMP + Diphosphate + Pantothenate (R02473, EC 6.3.2.1). Catalysed by pantoate--beta-alanine ligase: EGC80_08455.

## C1-unit interconversion, prokaryotes (module M00140, partly present)
1. Tetrahydrofolate => 5,10-Methylenetetrahydrofolate. 5,10-Methylenetetrahydrofolate + Glycine + H2O <=> Tetrahydrofolate + L-Serine (R00945, EC 2.1.2.1). Catalysed by glycine hydroxymethyltransferase: EGC80_21260.
2. 5,10-Methylenetetrahydrofolate <=> 5,10-Methenyltetrahydrofolate. 5,10-Methylenetetrahydrofolate + NADP+ <=> 5,10-Methenyltetrahydrofolate + NADPH (R01220, EC 1.5.1.5). Catalysed by methylenetetrahydrofolate dehydrogenase (NADP+) / methenyltetrahydrofolate cyclohydrolase: folD (EGC80_12965).
3. 5,10-Methenyltetrahydrofolate <=> 10-Formyltetrahydrofolate. 5,10-Methenyltetrahydrofolate + H2O <=> 10-Formyltetrahydrofolate + H+ (R01655, EC 3.5.4.9). Catalysed by methylenetetrahydrofolate dehydrogenase (NADP+) / methenyltetrahydrofolate cyclohydrolase: folD.
4. 10-Formyltetrahydrofolate => Tetrahydrofolate. Reaction R00943. No gene is listed for this step.

## Further reactions
Coproporphyrin III => Fe-coproporphyrin III. Fe-coproporphyrin III + 2 H+ <=> Coproporphyrin III + Fe2+ (R11329, EC 4.99.1.9). Catalysed by protoporphyrin/coproporphyrin ferrochelatase: EGC80_10680.
D-Glucose 1-phosphate => UDP-glucose. UTP + D-Glucose 1-phosphate <=> Diphosphate + UDP-glucose (R00289, EC 2.7.7.9). Catalysed by UTP--glucose-1-phosphate uridylyltransferase: galU (EGC80_10820), galU (EGC80_19425).
UDP-glucose => UDP-glucuronate. UDP-glucose + H2O + 2 NAD+ <=> UDP-glucuronate + 2 NADH + 2 H+ (R00286, EC 1.1.1.22). Catalysed by UDPglucose 6-dehydrogenase: EGC80_19510.
Thiamin monophosphate => Thiamine. Thiamin monophosphate + H2O <=> Thiamine + Orthophosphate (R02135, EC 3.1.3.1). Catalysed by alkaline phosphatase: EGC80_01565.
8-Amino-7-(carboxyamino)nonanoate => Dethiobiotin. 8-Amino-7-(carboxyamino)nonanoate + ATP <=> Dethiobiotin + ADP + Orthophosphate (R12934, EC 6.3.3.3). Catalysed by dethiobiotin synthetase: bioD.
Chorismate => 4-Amino-4-deoxychorismate. Chorismate + L-Glutamine <=> 4-Amino-4-deoxychorismate + L-Glutamate (R01716, EC 2.6.1.85). Catalysed by para-aminobenzoate synthetase component II: EGC80_08345; para-aminobenzoate synthetase component I: pabB (EGC80_15225).
4-Amino-4-deoxychorismate => 4-Aminobenzoate. 4-Amino-4-deoxychorismate <=> 4-Aminobenzoate + Pyruvate (R05553, EC 4.1.3.38). Catalysed by 4-amino-4-deoxychorismate lyase: pabC (EGC80_14770).
Heme => Heme O. Heme + H2O + trans,trans-Farnesyl diphosphate <=> Heme O + Diphosphate (R07411, EC 2.5.1.141). Catalysed by heme o synthase: EGC80_03280, EGC80_03515.
GTP => 7,8-Dihydroneopterin 3'-triphosphate. GTP + H2O <=> 7,8-Dihydroneopterin 3'-triphosphate + Formate (R00424, EC 3.5.4.16). Catalysed by GTP cyclohydrolase IA: folE.
4-Methyl-5-(2-phosphooxyethyl)thiazole + 4-Amino-5-hydroxymethyl-2-methylpyrimidine diphosphate => Thiamin monophosphate. 4-Amino-5-hydroxymethyl-2-methylpyrimidine diphosphate + 4-Methyl-5-(2-phosphooxyethyl)thiazole <=> Diphosphate + Thiamin monophosphate (R03223, EC 2.5.1.3). Catalysed by hydroxymethylpyrimidine kinase / phosphomethylpyrimidine kinase / thiamine-phosphate diphosphorylase: EGC80_14975.
NAD+ => NADP+. ATP + NAD+ <=> ADP + NADP+ (R00104, EC 2.7.1.23). Catalysed by NAD+ kinase: EGC80_11725.
Dihydrofolate <=> Folate. Dihydrofolate + NAD+ <=> Folate + NADH + H+ (R02235, EC 1.5.1.3). Catalysed by dihydrofolate reductase: EGC80_09465.
Folate => Tetrahydrofolate. Tetrahydrofolate + 2 NAD+ <=> Folate + 2 NADH + 2 H+ (R00937, EC 1.5.1.3). Catalysed by dihydrofolate reductase: EGC80_09465.
Tetrahydrofolate <=> THF-L-glutamate. ATP + Tetrahydrofolate + L-Glutamate <=> ADP + Orthophosphate + THF-L-glutamate (R00942, EC 6.3.2.17). Catalysed by dihydrofolate synthase / folylpolyglutamate synthase: EGC80_19385.
Folate => Tetrahydrofolate. Tetrahydrofolate + 2 NADP+ <=> Folate + 2 NADPH + 2 H+ (R00940, EC 1.5.1.3). Catalysed by dihydrofolate reductase: EGC80_09465.
Dihydrofolate <=> Folate. Dihydrofolate + NADP+ <=> Folate + NADPH + H+ (R02236, EC 1.5.1.3). Catalysed by dihydrofolate reductase: EGC80_09465.
4-Amino-5-hydroxymethyl-2-methylpyrimidine => 4-Amino-2-methyl-5-(phosphooxymethyl)pyrimidine. ATP + 4-Amino-5-hydroxymethyl-2-methylpyrimidine <=> ADP + 4-Amino-2-methyl-5-(phosphooxymethyl)pyrimidine (R03471, EC 2.7.1.49). Catalysed by hydroxymethylpyrimidine kinase / phosphomethylpyrimidine kinase / thiamine-phosphate diphosphorylase: EGC80_14975.
Enzyme N6-(dihydrolipoyl)lysine <=> Enzyme N6-(lipoyl)lysine. Enzyme N6-(dihydrolipoyl)lysine + NAD+ <=> Enzyme N6-(lipoyl)lysine + NADH + H+ (R07618, EC 1.8.1.4). Catalysed by dihydrolipoyl dehydrogenase: lpdA (EGC80_06080).
L-Methionine => S-Adenosyl-L-methionine. Orthophosphate + Diphosphate + S-Adenosyl-L-methionine <=> ATP + L-Methionine + H2O (R00177, EC 2.5.1.6). Catalysed by S-adenosylmethionine synthetase: EGC80_08790.
Cob(I)alamin => Cobamide coenzyme. ATP + Cob(I)alamin <=> Triphosphate + Cobamide coenzyme (R01492, EC 2.5.1.17). Catalysed by cob(I)alamin adenosyltransferase: cobO.
3-(4-Hydroxyphenyl)pyruvate => Homogentisate. 3-(4-Hydroxyphenyl)pyruvate + Oxygen <=> Homogentisate + CO2 (R02521, EC 1.13.11.27). Catalysed by 4-hydroxyphenylpyruvate dioxygenase: hppD (EGC80_14330).
L-Cysteine => [Enzyme]-S-sulfanylcysteine. [Enzyme]-cysteine + L-Cysteine <=> [Enzyme]-S-sulfanylcysteine + L-Alanine (R07460, EC 2.8.1.7). Catalysed by cysteine desulfurase: EGC80_19005.
7,8-Dihydrobiopterin => Tetrahydrobiopterin. Tetrahydrobiopterin + NADP+ <=> 7,8-Dihydrobiopterin + NADPH + H+ (R11765, EC 1.5.1.3). Catalysed by dihydrofolate reductase: EGC80_09465.
THF-polyglutamate <=> THF-polyglutamate. ATP + THF-polyglutamate(n) + L-Glutamate <=> ADP + Orthophosphate + THF-polyglutamate(n+1) (R04241, EC 6.3.2.17). Catalysed by dihydrofolate synthase / folylpolyglutamate synthase: EGC80_19385.

## Other genes on the map
EGC80_21370: SCP2 domain-containing protein [K24843]

## Modules complete in this genome
Riboflavin biosynthesis, plants and bacteria, GTP => riboflavin/FMN/FAD (M00125)
Tetrahydrofolate biosynthesis, GTP => THF (M00126)
Thiamine biosynthesis, prokaryotes, AIR (+ DXP/tyrosine) => TMP/TPP (M00127)
Adenine ribonucleotide biosynthesis, IMP => ADP,ATP (M00049)
Pyrimidine ribonucleotide biosynthesis, UMP => UDP/UTP,CDP/CTP (M00052)
NAD biosynthesis, aspartate => quinolinate => NAD (M00115)
Menaquinone biosynthesis, chorismate (+ polyprenyl-PP) => menaquinol (M00116)
Ubiquinone biosynthesis, prokaryotes, chorismate (+ polyprenyl-PP) => ubiquinol (M00117)
Glutathione biosynthesis, glutamate => glutathione (M00118)
Coenzyme A biosynthesis, pantothenate => CoA (M00120)
Heme biosynthesis, plants and bacteria, glutamate => heme (M00121)
Biotin biosynthesis, pimeloyl-ACP/CoA => biotin (M00123)
Pyridoxal phosphate biosynthesis, erythrose-4P => pyridoxal-P (M00124)
Lipoic acid biosynthesis, plants and bacteria, octanoyl-ACP => dihydrolipoyl-E2/H (M00881)
Molybdenum cofactor biosynthesis, GTP => molybdenum cofactor (M00880)
Ubiquinone biosynthesis, O2-independent, prokaryotes, chorismate (+ polyprenyl-PP) => ubiquinol (M00989)
